A KEGG organism pathway
Organism: Aquimarina besae (Prokaryotes > Bacteria > Bacteroidota > Aquimarina)
Genes are placed on KEGG's reference pathway by orthology. The organism may not use every step.
Only part of this genome's gene assignments is listed here.

## Reaction sequence 1 (genes listed for only part of it)
1) alpha-D-Glucose => alpha-D-Glucose 6-phosphate. Reaction R01786 or R02189 or R09085.
2) alpha-D-Glucose 6-phosphate <=> D-Fructose 6-phosphate (R13199, EC 5.3.1.9). Catalysed by glucose-6-phosphate isomerase: pgi (ACE94K_02870).
3) D-Fructose 6-phosphate => D-Fructose 1,6-bisphosphate. ATP + D-Fructose 6-phosphate <=> ADP + D-Fructose 1,6-bisphosphate (R00756, EC 2.7.1.11). Catalysed by 6-phosphofructokinase 1: pfkA (ACE94K_17415), pfkA (ACE94K_19555).
4) D-Fructose 1,6-bisphosphate <=> Glycerone phosphate + D-Glyceraldehyde 3-phosphate (R01068, EC 4.1.2.13). Catalysed by fructose-bisphosphate aldolase, class II: fbaA (ACE94K_08750).
5) Glycerone phosphate <=> D-Glyceraldehyde 3-phosphate. D-Glyceraldehyde 3-phosphate <=> Glycerone phosphate (R01015, EC 5.3.1.1). Catalysed by triosephosphate isomerase (TIM): tpiA (ACE94K_21840).
6) D-Glyceraldehyde 3-phosphate <=> 3-Phospho-D-glyceroyl phosphate. D-Glyceraldehyde 3-phosphate + Orthophosphate + NAD+ <=> 3-Phospho-D-glyceroyl phosphate + NADH + H+ (R01061, EC 1.2.1.12). Catalysed by glyceraldehyde 3-phosphate dehydrogenase (phosphorylating): gap (ACE94K_21600).
7) 3-Phospho-D-glyceroyl phosphate <=> 3-Phospho-D-glycerate. Reaction R01512.
8) 3-Phospho-D-glycerate <=> 2-Phospho-D-glycerate. 2-Phospho-D-glycerate <=> 3-Phospho-D-glycerate (R01518, EC 5.4.2.12). Catalysed by 2,3-bisphosphoglycerate-independent phosphoglycerate mutase: gpmI (ACE94K_08975).
9) 2-Phospho-D-glycerate <=> Phosphoenolpyruvate. 2-Phospho-D-glycerate <=> Phosphoenolpyruvate + H2O (R00658, EC 4.2.1.11). Catalysed by enolase 1/2/3: eno (ACE94K_21995).
10) Phosphoenolpyruvate => Pyruvate. ATP + Pyruvate <=> ADP + Phosphoenolpyruvate (R00200, EC 2.7.1.40). Catalysed by pyruvate kinase: pyk (ACE94K_03425).

## Reaction sequence 2 (genes listed for only part of it)
1) CO2 + D-Ribulose 1,5-bisphosphate => 3-Phospho-D-glycerate. Reaction R00024.
2) 3-Phospho-D-glycerate <=> 3-Phospho-D-glyceroyl phosphate. Reaction R01512.
3) 3-Phospho-D-glyceroyl phosphate <=> D-Glyceraldehyde 3-phosphate. Reaction R01061 (gap), as in step 6 of reaction sequence 1.
4) D-Glyceraldehyde 3-phosphate <=> Glycerone phosphate. Reaction R01015 (tpiA), as in step 5 of reaction sequence 1.
5) D-Glyceraldehyde 3-phosphate + Glycerone phosphate <=> D-Fructose 1,6-bisphosphate. Reaction R01068 (fbaA), as in step 4 of reaction sequence 1.
6) D-Fructose 1,6-bisphosphate => D-Fructose 6-phosphate. D-Fructose 1,6-bisphosphate + H2O <=> D-Fructose 6-phosphate + Orthophosphate (R00762, EC 3.1.3.11). Catalysed by fructose-1,6-bisphosphatase I: fbp (ACE94K_05440).
7) D-Fructose 6-phosphate + D-Glyceraldehyde 3-phosphate <=> D-Erythrose 4-phosphate + D-Xylulose 5-phosphate. Reaction R01067.
8) D-Erythrose 4-phosphate + Glycerone phosphate => Sedoheptulose 1,7-bisphosphate. Sedoheptulose 1,7-bisphosphate <=> Glycerone phosphate + D-Erythrose 4-phosphate (R01829, EC 4.1.2.13). Catalysed by fructose-bisphosphate aldolase, class II: fbaA.
9) From the product of step 7: D-Erythrose 4-phosphate + D-Fructose 6-phosphate <=> Sedoheptulose 7-phosphate + D-Glyceraldehyde 3-phosphate. Sedoheptulose 7-phosphate + D-Glyceraldehyde 3-phosphate <=> D-Erythrose 4-phosphate + D-Fructose 6-phosphate (R08575, EC 2.2.1.2). Catalysed by transaldolase: fsa (ACE94K_18955).
10) From the product of step 8: Sedoheptulose 1,7-bisphosphate => Sedoheptulose 7-phosphate. Reaction R01845.
11) Sedoheptulose 7-phosphate + D-Glyceraldehyde 3-phosphate <=> D-Ribose 5-phosphate + D-Xylulose 5-phosphate. Reaction R01641.
12) D-Ribose 5-phosphate <=> D-Ribulose 5-phosphate (R01056, EC 5.3.1.6). Catalysed by ribose 5-phosphate isomerase B: rpiB (ACE94K_03675).
13) From the product of step 11: D-Xylulose 5-phosphate <=> D-Ribulose 5-phosphate. Reaction R01529.
14) D-Ribulose 5-phosphate => D-Ribulose 1,5-bisphosphate. Reaction R01523.

## Reaction sequence 3 (genes listed for only part of it)
1) beta-D-Glucose 6-phosphate => D-Glucono-1,5-lactone 6-phosphate. Reaction R02736 or R10907.
2) D-Glucono-1,5-lactone 6-phosphate => 6-Phospho-D-gluconate. Reaction R02035.
3) 6-Phospho-D-gluconate => D-Ribulose 5-phosphate. 6-Phospho-D-gluconate + NADP+ <=> D-Ribulose 5-phosphate + CO2 + NADPH + H+ (R01528, EC 1.1.1.44). Catalysed by 6-phosphogluconate dehydrogenase: gnd (ACE94K_16900). Alternatively: 6-Phospho-D-gluconate + NAD+ <=> D-Ribulose 5-phosphate + CO2 + NADH + H+ (R10221, EC 1.1.1.343). Catalysed by 6-phosphogluconate dehydrogenase: gnd.
4) D-Ribulose 5-phosphate <=> D-Xylulose 5-phosphate. Reaction R01529.
5) From the product of step 3: D-Ribulose 5-phosphate <=> D-Ribose 5-phosphate. Reaction R01056 (rpiB), as in step 12 of reaction sequence 2.
6) D-Ribose 5-phosphate + D-Xylulose 5-phosphate <=> Sedoheptulose 7-phosphate + D-Glyceraldehyde 3-phosphate. Reaction R01641.
7) Sedoheptulose 7-phosphate + D-Glyceraldehyde 3-phosphate <=> D-Erythrose 4-phosphate + D-Fructose 6-phosphate. Reaction R08575 (fsa), as in step 9 of reaction sequence 2.
8) D-Erythrose 4-phosphate + D-Xylulose 5-phosphate <=> D-Fructose 6-phosphate + D-Glyceraldehyde 3-phosphate. Reaction R01067.
9) D-Fructose 6-phosphate <=> alpha-D-Glucose 6-phosphate. Reaction R13199 (pgi), as in step 2 of reaction sequence 1.
10) alpha-D-Glucose 6-phosphate <=> beta-D-Glucose 6-phosphate (R02739, EC 5.3.1.9). Catalysed by glucose-6-phosphate isomerase: pgi.

## Reaction sequence 4 (genes listed for only part of it)
1) Glycine + Lipoylprotein => [Protein]-S8-aminomethyldihydrolipoyllysine + CO2. Reaction R03425.
2) [Protein]-S8-aminomethyldihydrolipoyllysine + Tetrahydrofolate <=> Dihydrolipoylprotein + 5,10-Methylenetetrahydrofolate + Ammonia (R04125, EC 2.1.2.10). Catalysed by glycine cleavage system T protein (aminomethyltransferase): gcvT (ACE94K_16815).
3) Dihydrolipoylprotein => Lipoylprotein. Dihydrolipoylprotein + NAD+ <=> Lipoylprotein + NADH + H+ (R03815, EC 1.8.1.4). Catalysed by dihydrolipoyl dehydrogenase: lpdA (ACE94K_13385), lpdA (ACE94K_16075).
4) From the substrate of step 2: Glycine + Tetrahydrofolate => Ammonia + 5,10-Methylenetetrahydrofolate. Glycine + Tetrahydrofolate + NAD+ <=> 5,10-Methylenetetrahydrofolate + Ammonia + CO2 + NADH + H+ (R01221, EC 1.4.1.27). Catalysed by dihydrolipoyl dehydrogenase: lpdA; glycine cleavage system T protein (aminomethyltransferase): gcvT; glycine cleavage system H protein: gcvH (ACE94K_06715).

## Further reactions
Acetyl-CoA => Malonyl-CoA. ATP + Acetyl-CoA + HCO3- <=> ADP + Orthophosphate + Malonyl-CoA (R00742, EC 6.4.1.2). Catalysed by acetyl-CoA carboxylase, biotin carboxylase subunit: accC (ACE94K_02970), accC (ACE94K_11920); acetyl-CoA carboxylase carboxyl transferase subunit beta: accD (ACE94K_08745); acetyl-CoA carboxylase biotin carboxyl carrier protein: accB (ACE94K_02965).
Fumarate <=> (S)-Malate. (S)-Malate <=> Fumarate + H2O (R01082, EC 4.2.1.2). Catalysed by fumarate hydratase, class II: fumC (ACE94K_13540).
Oxaloacetate <=> (S)-Malate. (S)-Malate + NAD+ <=> Oxaloacetate + NADH + H+ (R00342, EC 1.1.1.37). Catalysed by malate dehydrogenase: mdh (ACE94K_09320).
Succinate <=> Succinyl-CoA. ATP + Succinate + CoA <=> ADP + Orthophosphate + Succinyl-CoA (R00405, EC 6.2.1.5). Catalysed by succinyl-CoA synthetase alpha subunit: sucD (ACE94K_14370); succinyl-CoA synthetase beta subunit: sucC (ACE94K_20430).
Glycine => L-Serine. 5,10-Methylenetetrahydrofolate + Glycine + H2O <=> Tetrahydrofolate + L-Serine (R00945, EC 2.1.2.1). Catalysed by glycine hydroxymethyltransferase: glyA (ACE94K_13335).
Acetyl phosphate <=> Acetyl-CoA. Acetyl-CoA + Orthophosphate <=> CoA + Acetyl phosphate (R00230, EC 2.3.1.8). Catalysed by phosphate acetyltransferase: pta (ACE94K_18880).
Acetate => Acetyl-CoA. ATP + Acetate + CoA <=> AMP + Diphosphate + Acetyl-CoA (R00235, EC 6.2.1.1). Catalysed by acetyl-CoA synthetase: acs (ACE94K_18635).
5,10-Methylenetetrahydrofolate => 5-Methyltetrahydrofolate. 5-Methyltetrahydrofolate + NAD+ <=> 5,10-Methylenetetrahydrofolate + NADH + H+ (R07168, EC 1.5.1.54). Catalysed by methylenetetrahydrofolate reductase (NADH): metF (ACE94K_07740).
2-Dehydro-3-deoxy-6-phospho-D-gluconate <=> D-Glyceraldehyde 3-phosphate + Pyruvate (R05605, EC 4.1.2.14). Catalysed by 2-dehydro-3-deoxyphosphogluconate aldolase / (4S)-4-hydroxy-2-oxoglutarate aldolase: ACE94K_11750.
Oxaloacetate => Phosphoenolpyruvate. ATP + Oxaloacetate <=> ADP + Phosphoenolpyruvate + CO2 (R00341, EC 4.1.1.49). Catalysed by phosphoenolpyruvate carboxykinase (ATP): pckA (ACE94K_02165), pckA (ACE94K_08295).
3-Phosphonooxypyruvate => O-Phospho-L-serine. O-Phospho-L-serine + 2-Oxoglutarate <=> 3-Phosphonooxypyruvate + L-Glutamate (R04173, EC 2.6.1.52). Catalysed by phosphoserine aminotransferase: serC (ACE94K_13960).
L-Serine => O-Acetyl-L-serine. L-Serine + Acetyl-CoA <=> O-Acetyl-L-serine + CoA (R00586, EC 2.3.1.30). Catalysed by serine O-acetyltransferase: epsC (ACE94K_15935).
Pyruvate => Acetyl-CoA. Pyruvate + CoA + NAD+ <=> Acetyl-CoA + CO2 + NADH + H+ (R00209, EC 1.2.1.104). Catalysed by pyruvate dehydrogenase E1 component subunit alpha: pdhA (ACE94K_22750); dihydrolipoyl dehydrogenase: lpdA.
2-Oxoglutarate => Succinyl-CoA. 2-Oxoglutarate + CoA + NAD+ <=> Succinyl-CoA + CO2 + NADH + H+ (R08549, EC 1.2.1.105). Catalysed by dihydrolipoyl dehydrogenase: lpdA.
alpha-D-Glucose 6-phosphate <=> beta-D-Fructose 6-phosphate (R02740, EC 5.3.1.9). Catalysed by glucose-6-phosphate isomerase: pgi.
L-Serine => Ammonia + Pyruvate. L-Serine <=> Pyruvate + Ammonia (R00220, EC 4.3.1.19). Catalysed by threonine dehydratase: ilvA (ACE94K_19130).

Name of this pathway: Carbon metabolism - Aquimarina besae
KEGG pathway abez01200
Class: Pathway map

## Modules complete in this genome
Citrate cycle, second carbon oxidation, 2-oxoglutarate => oxaloacetate (M00011)
Glyoxylate cycle (M00012)
Glycolysis, core module involving three-carbon compounds (M00002)
Glycolysis (Embden-Meyerhof pathway), glucose => pyruvate (M00001)
Pentose phosphate pathway, non-oxidative phase, fructose-6P => ribose-5P (M00007)
Phosphate acetyltransferase-acetate kinase pathway, acetyl-CoA => acetate (M00579)
